Cardiolipin Biosynthesis CL(15:0/20:0/a-21:0/a-21:0) (SMP0300198)

Organism: Mus musculus
Category: Metabolite Pathway / Metabolic

Reactions among these elements:
1. Dihydroxyacetone phosphate + NADH => Glycerol 3-phosphate + NAD; catalysed by Glycerol-3-phosphate dehydrogenase [NAD(+)], cytoplasmic (Gpd1)
2. CDP-DG(15:0/15:0) + Glycerol 3-phosphate => PGP(15:0/15:0) + Cytidine monophosphate; catalysed by CDP-diacylglycerol--glycerol-3-phosphate 3-phosphatidyltransferase, mitochondrial

Proteins:
Glycerol-3-phosphate dehydrogenase [NAD(+)], cytoplasmic (Gpd1, P13707); Glycerol-3-phosphate dehydrogenase [NAD(+)], cytoplasmic (Gpd1, Q5DTS5); 1-Acyl-sn-glycerol-3-phosphate acyltransferase epsilon (Agpat5, Q9D1E8); 1-acyl-sn-glycerol-3-phosphate acyltransferase epsilon (Agpat5, Q8CGN6); Phosphatidate cytidylyltransferase 2 (Cds2, Q99L43); Phosphatidate cytidylyltransferase 2 (Cds2, Q6NSU1); CDP-diacylglycerol--glycerol-3-phosphate 3-phosphatidyltransferase, mitochondrial (Pgs1, Q8BHF7); CDP-diacylglycerol--glycerol-3-phosphate 3-phosphatidyltransferase, mitochondrial (Pgs1, Q8R4R7); Phosphatidylglycerophosphatase and protein-tyrosine phosphatase 1 (Ptpmt1, Q66GT5); Phosphatidylglycerophosphatase and protein-tyrosine phosphatase 1 (Ptpmt1, Q9D622); Glycerol-3-phosphate acyltransferase; Cardiolipin synthase

Genes in the diagram:
Gpam, Crls1

Metabolites:
CDP-DG(15:0/15:0); Coenzyme A; Cytidine monophosphate; Cytidine triphosphate; Dihydroxyacetone phosphate; Glycerol 3-phosphate; Hydrogen Ion; LysoPA(15:0/0:0); NAD; NADH; Oleoyl-CoA; PA(15:0/15:0); PG(16:0/16:0); PGP(15:0/15:0); Phosphate; Pyrophosphate; Tetradecanoyl-CoA ; Water

Description:
Cardiolipin (CL) is an important component of the inner mitochondrial membrane where it constitutes about 20% of the total lipid composition. It is essential for the optimal function of numerous enzymes that are involved in mitochondrial energy metabolism (Wikipedia). Cardiolipin biosynthesis occurs mainly in the mitochondria, but there also exists an alternative synthesis route for CDP-diacylglycerol that takes place in the endoplasmic reticulum. This second route may supplement this pathway. All membrane-localized enzymes are coloured dark green in the image. First, dihydroxyacetone phosphate (or glycerone phosphate) from glycolysis is used by the cytosolic enzyme glycerol-3-phosphate dehydrogenase [NAD(+)] to synthesize sn-glycerol 3-phosphate. Second, the mitochondrial outer membrane enzyme glycerol-3-phosphate acyltransferase esterifies an acyl-group to the sn-1 position of sn-glycerol 3-phosphate to form 1-acyl-sn-glycerol 3-phosphate (lysophosphatidic acid or LPA). Third, the enzyme 1-acyl-sn-glycerol-3-phosphate acyltransferase converts LPA into phosphatidic acid (PA or 1,2-diacyl-sn-glycerol 3-phosphate) by esterifying an acyl-group to the sn-2 position of the glycerol backbone. PA is then transferred to the inner mitochondrial membrane to continue cardiolipin synthesis. Fourth, magnesium-dependent phosphatidate cytidylyltransferase catalyzes the conversion of PA into CDP-diacylglycerol. Fifth, CDP-diacylglycerol--glycerol-3-phosphate 3-phosphatidyltransferase synthesizes phosphatidylglycerophosphate (PGP). Sixth, phosphatidylglycerophosphatase and protein-tyrosine phosphatase dephosphorylates PGP to form phosphatidylglycerol (PG). Last, cardiolipin synthase catalyzes the synthesis of cardiolipin by transferring a phosphatidyl group from a second CDP-diacylglycerol to PG. It requires a divalent metal cation cofactor.

References:
PMID 3027100, PMID 3755721, PMID 3015943, PMID 1721057, PMID 16682971, PMID 16141072